One subsystem of Cecum.out.p_ctg.gfa.seq.fa.len.linear.fa.bin.762 (ParkinsonLab/ChickenGIT_modeling), a genome-scale metabolic model of an organism or community that the file does not name: 15 reactions and 4 genes.

- H2O + H+ + Adenosine → NH3 + Inosine in the cytosol. Adenosine aminohydrolase (EC 3.5.4.4), no gene assigned.
- Phosphate + Inosine ⇌ Ribose 1-phosphate + HYXN in the cytosol. inosine:phosphate alpha-D-ribosyltransferase (EC 2.4.2.1), encoded by sequence_1_405783_406499.
- Phosphate + Deoxyinosine ⇌ deoxyribose-1-phosphate + HYXN in the cytosol. Deoxyinosine:orthophosphate ribosyltransferase (EC 2.4.2.2, 2.4.2.4), encoded by sequence_1_405783_406499 or sequence_2_256305_257504 or sequence_2_257623_258822.
- Phosphate + Deoxyguanosine ⇌ Guanine + deoxyribose-1-phosphate in the cytosol. Deoxyguanosine:orthophosphate ribosyltransferase (EC 2.4.2.2, 2.4.2.4), encoded by sequence_1_405783_406499 or sequence_2_256305_257504 or sequence_2_257623_258822.
- PRPP + Guanine → PPi + H+ + GMP in the cytosol. GMP:diphosphate 5-phospho-alpha-D-ribosyltransferase (EC 2.4.2.7), encoded by sequence_2_1056771_1056250.
- Phosphate + Guanosine ⇌ Ribose 1-phosphate + Guanine in the cytosol. guanosine:phosphate alpha-D-ribosyltransferase (EC 2.4.2.1), encoded by sequence_1_405783_406499.
- Phosphate + Adenosine ⇌ Adenine + Ribose 1-phosphate in the cytosol. Adenosine:phosphate alpha-D-ribosyltransferase (EC 2.4.2.1), encoded by sequence_1_405783_406499.
- PRPP + Adenine → PPi + H+ + AMP in the cytosol. AMP:diphosphate phospho-D-ribosyltransferase (EC 2.4.2.7), encoded by sequence_2_1056771_1056250.
- Phosphate + Deoxyadenosine ⇌ Adenine + deoxyribose-1-phosphate in the cytosol. Deoxyadenosine:orthophosphate ribosyltransferase (EC 2.4.2.1), encoded by sequence_1_405783_406499.
- Phosphate + Deoxyuridine ⇌ Uracil + deoxyribose-1-phosphate in the cytosol. deoxyuridine:orthophosphate 2-deoxy-D-ribosyltransferase (EC 2.4.2.2, 2.4.2.4), encoded by sequence_1_405783_406499 or sequence_2_256305_257504 or sequence_2_257623_258822.
- Phosphate + Nebularine ⇌ Ribose 1-phosphate + Purine in the cytosol. purine-nucleoside:phosphate ribosyltransferase (EC 2.4.2.1), encoded by sequence_1_405783_406499.
- Phosphate + N-Ribosylnicotinamide → H+ + Ribose 1-phosphate + Nicotinamide in the cytosol. N-Ribosylnicotinamide:orthophosphate ribosyltransferase (EC 2.4.2.1), encoded by sequence_1_405783_406499.
- Phosphate + Nicotinate D-ribonucleoside → H+ + Ribose 1-phosphate + Niacin in the cytosol. Nicotinate D-ribonucleoside:orthophosphate ribosyltransferase (EC 2.4.2.1), encoded by sequence_1_405783_406499.
- Phosphate + Xanthosine → Ribose 1-phosphate + XAN in the cytosol. Xanthosine:orthophosphate ribosyltransferase (EC 2.4.2.1), encoded by sequence_1_405783_406499.
- H2O + H+ + Deoxyadenosine → NH3 + Deoxyinosine in the cytosol. Deoxyadenosine aminohydrolase (EC 3.5.4.4), no gene assigned.

Subsystem: adenine and adenosine salvage III